Valine, leucine and isoleucine degradation in Prevotella sp. CAG:1320 (metagenomic species pangenome msp_1045)
Subsystem of Gut microbiome atlas model msp_1045, a genome-scale metabolic model of Prevotella sp. CAG:1320 (metagenomic species pangenome msp_1045). It holds 5 reactions.
The model file names no subsystems; reactions are grouped by the subsystem or pathway that their identifiers have in BiGG, VMH, KEGG or MetaCyc, so a group may be only a fragment of its pathway.

reaction | equation | compartment | EC | gene rule | PMID
rxn00806: L-Leucine:2-oxoglutarate aminotransferase | 2-Oxoglutarate + L-Leucine <=> L-Glutamate + 4MOP | cytosol | 2.6.1.42, 2.6.1.6, 2.6.1.67 | - | -
rxn00903: L-Valine:2-oxoglutarate aminotransferase | 2-Oxoglutarate + L-Valine <=> L-Glutamate + 3-Methyl-2-oxobutanoate | cytosol | 2.6.1.42, 2.6.1.6 | - | -
rxn01575: L-Isoleucine:2-oxoglutarate aminotransferase | 2-Oxoglutarate + L-Isoleucine <=> L-Glutamate + 3MOP | cytosol | 2.6.1.42 | - | -
rxn01355: Propanoyl-CoA:carbon-dioxide ligase (ADP-forming) | ATP + Propionyl-CoA + H2CO3 => ADP + Phosphate + H+ + D-methylmalonyl-CoA | cytosol | 6.4.1.3 | - | -
rxn02866: 3-Methylbutanoyl-CoA:(acceptor) 2,3-oxidoreductase | FADH2 + Dimethylacryloyl-CoA => FAD + Isovaleryl-CoA | cytosol | 1.3.99.3, 1.3.99.10 | - | -